Organism: Saccharomyces cerevisiae
Category: Metabolite Pathway / Metabolic

Steps:
1. Hydrogen Ion + Glycerone phosphate + NADPH => NADP + Glycerol 3-phosphate
2. (2E)-Hexadecenoyl-CoA + Glycerol 3-phosphate => Coenzyme A + 1-palmitoylglycerol 3-phosphate; catalysed by Glycerol-3-phosphate O-acyltransferase (GPT2, SCT1)
3. Palmityl-CoA + 1-palmitoylglycerol 3-phosphate => Coenzyme A + PA(10:0/14:1(9Z)); catalysed by oleoyl-CoA: lysophosphatidate acyltransferase (LOA1, ALE1, TGL4, SLC1, TGL5)
4. Transport: PA(10:0/14:1(9Z)) [Endoplasmic Reticulum] => PA(10:0/14:1(9Z)) [Mitochondrial Outer Membrane]; transporter: ERMES COMPLEX (MMM1, MDM12, MDM10, MDM34)
5. Transport: PA(10:0/14:1(9Z)) [Mitochondrial Outer Membrane] => PA(10:0/14:1(9Z)) [Inner Membrane]; transporter: Ups1/Mdm35p heterodimer (UPS1, MDM35)
6. Cytidine triphosphate + PA(10:0/14:1(9Z)) + Hydrogen Ion => CDP-DG(10:0/14:1(9Z)) + Pyrophosphate; catalysed by Phosphatidate cytidylyltransferase (CDS1, TAM41); EC 2.7.7.41
7. CDP-DG(10:0/14:1(9Z)) + Glycerol 3-phosphate => Cytidine monophosphate + PGP(16:0/16:0) + Hydrogen Ion; catalysed by CDP-diacylglycerol--glycerol-3-phosphate 3-phosphatidyltransferase (PGS1); EC 2.7.8.5
8. Water + PGP(16:0/16:0) => PG(16:0/16:0) + Phosphate; catalysed by Phosphatidylglycerophosphatase GEP4, mitochondrial (GEP4); EC 3.1.3.27
9. PG(16:0/16:0) + CDP-DG(16:0/16:0) => Cytidine monophosphate + Hydrogen Ion + CL(10:0/14:1(9Z)/20:1(13Z)/22:1(11Z)); catalysed by Cardiolipin synthase (CMP-forming) (CRD1); EC 2.7.8.41
10. CL(10:0/14:1(9Z)/20:1(13Z)/22:1(11Z)) => CL(10:0/14:1(9Z)/20:1(13Z)/22:1(11Z)) (the change is not specified)
11. CL(10:0/14:1(9Z)/20:1(13Z)/22:1(11Z)) => 1-MLCL(0:0/10:0/14:1(9Z)/20:1(13Z)); catalysed by lipase Cldp1 (CENPK1137D_3078)
12. 1-MLCL(0:0/10:0/14:1(9Z)/20:1(13Z)) => 2-MLCL(16:0/16:0/16:0/0:0)
13. 2-MLCL(16:0/16:0/16:0/0:0) => 2-MLCL(16:0/16:0/16:0/0:0) (the change is not specified)
14. 2-MLCL(16:0/16:0/16:0/0:0) => CL(10:0/14:1(9Z)/20:1(13Z)/22:1(11Z)); catalysed by transacylase Taz1p (CENPK1137D_1833)

Proteins:
Glycerol-3-phosphate O-acyltransferase 2 (GPT2, P36148); Glycerol-3-phosphate O-acyltransferase 1 (SCT1, P32784); acyl-CoA:lyso-phospholipid acyltransferase (ALE1, Q08548); Probable 1-acyl-sn-glycerol-3-phosphate acyltransferase (SLC1, P33333); Lipase 4 (TGL4, P36165); Lysophosphatidic acid:oleoyl-CoA acyltransferase 1 (LOA1, Q06508); Lipase 5 (TGL5, Q12043); CDP-diacylglycerol--glycerol-3-phosphate 3-phosphatidyltransferase (PGS1, P25578); Phosphatidate cytidylyltransferase, mitochondrial (TAM41, P53230); Phosphatidylglycerophosphatase GEP4, mitochondrial (GEP4, P38812); Protein UPS1, mitochondrial (UPS1, Q05776); Mitochondrial distribution and morphology protein 34 (MDM34, P53083); Phosphatidate cytidylyltransferase (CDS1, P38221); Mitochondrial distribution and morphology protein 35 (MDM35, O60200); Maintenance of mitochondrial morphology protein 1 (MMM1, P41800); Mitochondrial distribution and morphology protein 10 (MDM10, P18409); Mitochondrial distribution and morphology protein 12 (MDM12, Q92328); Cardiolipin synthase (CMP-forming) (CRD1, Q07560); lipase Cldp1 (CENPK1137D_3078, N1P9W4); transacylase Taz1p (CENPK1137D_1833, N1NWI7)

Metabolites:
(2E)-Hexadecenoyl-CoA; 1-MLCL(0:0/10:0/14:1(9Z)/20:1(13Z)); 1-palmitoylglycerol 3-phosphate; 2-MLCL(16:0/16:0/16:0/0:0); CDP-DG(10:0/14:1(9Z)); CDP-DG(16:0/16:0); CL(10:0/14:1(9Z)/20:1(13Z)/22:1(11Z)); Coenzyme A; Cytidine monophosphate; Cytidine triphosphate; Glycerol 3-phosphate; Glycerone phosphate; Hydrogen Ion; NADP; NADPH; PA(10:0/14:1(9Z)); PG(16:0/16:0); PGP(16:0/16:0); Palmityl-CoA; Phosphate; Pyrophosphate; Water

Description:
The biosynthesis of cardiolipin (CL) begins in the endoplasmic reticulum. Glycerone phosphate interacts with an NADPH resulting in the release of NADP and glycerol 3-phosphate. Glycerol 3-phosphate reacts with glycerol-3-phosphate O-acyltransferase resulting in the release of 1-acyl-sn-glycerol 3-phosphate (lysophosphatidic acid or LysoPA). The resulting compound reacts with an acyl-CoA via lysophosphatidate acyltransferase, resulting in the release of a phosphatidic acid (PA or 1,2-diacyl-sn-glycerol 3-phosphate). Phosphatidic acid is transported to the mitochondrial outer membrane. Once in, it gets transported into the mitochondrial inner membrane. The phosphatidic acid reacts with cytidine triphosphate through a phosphatidate cytidyltransferase resulting in the release of a CDP-diacylglycerol (CDP-DG). The resulting compound reacts with a glycerol 3-phosphate through a CDP-diacylglycerol-glycerol-3-phosphate 3-phosphatidyltransferase resulting in the release of cytidine monophosphate and phosphatidylglycerophosphate (PGP). PGP reacts with phosphatidylglycerophosphatase GEP4 resulting in the release of phosphatidylglycerol (PG). PG reacts with a CDP-DG through a cardiolipin synthase resulting in the release of CL and cytidine monophosphate. Cardiolipin remodelling begins with the removal of an acyl chain to form 1-monolysocardiolipin (1-MLCL) via the lipase Cld1p. This is followed by the enzyme Taz1p transferring an acyl chain from a phospholipid (e.g. phosphatidylcholine) to reform cardiolipin.

References:
PMID 8196651, PMID 7961476, PMID 15210723, PMID 7476212, PMID 8789261, PMID 9169874, PMID 11544256, PMID 8196765, PMID 24374639, PMID 7608137, PMID 1332308, PMID 8972579, PMID 8203164

Pathway: Cardiolipin Biosynthesis CL(10:0/14:1(9Z)/20:1(13Z)/22:1(11Z)) (SMP0003902, PW004700)